One subsystem of AGORA2 Bradyrhizobium yuanmingense CCBAU 05623, a genome-scale metabolic model of Bradyrhizobium yuanmingense CCBAU 05623, version 2.01: 20 reactions and 26 genes.

1. (R)-3-Hydroxybutanoyl-CoA:NADP+ oxidoreductase
   (R)-3-hydroxybutanoyl-CoA(4-) + NADP+ ⇌ Acetoacetyl-CoA + H+ + NADPH  (cytosol)
   Genes: IC58_RS25475

2. Formate Dehydrogenase, EC 1.2.1.2
   Formate + NAD+ → CO2 + NADH  (cytosol)
   Genes: IC58_RS30500 or IC58_RS05685

3. glu-L[c]:ferredoxin oxidoreductase (transaminating), EC 1.4.7.1
   Oxidized ferredoxin + 2 L-glutamate ⇌ 2-Oxoglutarate + Reduced ferredoxin + L-glutamine  (cytosol)
   Genes: IC58_RS24825

4. Glyoxylate synthase, reversible, EC 2.3.3.9
   CoA + H+ + L-malate ⇌ Acetyl-CoA + glyoxylate + H2O  (cytosol)
   Genes: IC58_RS08705

5. (3S)-3-Carboxy-3-hydroxypropanoyl-CoA glyoxylate-lyase
   Malyl-CoA (iSO783) ⇌ Acetyl-CoA + glyoxylate + H+  (cytosol)
   Genes: IC58_RS17945

6. glyoxalate carboligase, EC 4.1.1.47
   2 glyoxylate + H+ → 2-Hydroxy-3-oxopropanoate + CO2  (cytosol)
   Genes: IC58_RS04440

7. hydroxypyruvate isomerase, EC 5.3.1.22
   3-hydroxypyruvate ⇌ 2-Hydroxy-3-oxopropanoate  (cytosol)
   Genes: IC58_RS04435 or IC58_RS28035

8. tartronate semialdehyde reductase irreversible
   2-Hydroxy-3-oxopropanoate + H+ + NADH → D-glycerate + NAD+  (cytosol)
   Genes: IC58_RS01600 or IC58_RS04430 or IC58_RS02915

9. (R,R)-tartrate carboxy-lyase (D-glycerate-forming), EC 4.1.1.73
   H+ + L-tartrate ⇌ CO2 + D-glycerate  (cytosol)
   Genes: (IC58_RS09655 or IC58_RS27960) and (IC58_RS09655 or IC58_RS27960)

10. tartronate semialdehyde reductase, NADP, EC 1.1.1.60
   2-Hydroxy-3-oxopropanoate + H+ + NADPH ⇌ D-glycerate + NADP+  (cytosol)
   Genes: IC58_RS01600 or IC58_RS04430 or IC58_RS02915

11. Glyoxylate Oxidase
   glyoxylate + H2O + NAD+ → 2 H+ + NADH + oxalate(2-)  (cytosol)
   Genes: IC58_RS10840 or IC58_RS23180 or IC58_RS32250 or IC58_RS07280 or IC58_RS16785

12. Glycolate dehydrogenase (NAD), EC 1.1.1.26
   glyoxylate + H+ + NADH → glycolate + NAD+  (cytosol)
   Genes: IC58_RS19905 and IC58_RS19905

13. Glycolate oxidase, EC 1.1.3.15
   glycolate + O2 → glyoxylate + Hydrogen peroxide  (cytosol)
   Genes: IC58_RS07555 and unknown gene

14. Glycolate Dehydrogenase (NADP), EC 1.1.1.79
   glyoxylate + H+ + NADPH → glycolate + NADP+  (cytosol)
   Genes: IC58_RS19905 and IC58_RS19905

15. Glycolate oxidase, EC 1.1.3.15
   glycolate + Ubiquinone-8 → glyoxylate + Ubiquinol-8  (cytosol)
   Genes: IC58_RS17195 and IC58_RS17190 and IC58_RS07555

16. Glycolate oxidase, EC 1.1.3.15
   glycolate + Menaquinone 8 → glyoxylate + Menaquinol 8  (cytosol)
   Genes: IC58_RS17195 and IC58_RS17190 and IC58_RS07555

17. Glycolate oxidase, EC 1.1.3.15
   2-Demethylmenaquinone 8 + glycolate → 2-Demethylmenaquinol 8 + glyoxylate  (cytosol)
   Genes: IC58_RS17195 and IC58_RS17190 and IC58_RS07555

18. Phosphoglycolate Phosphatase, EC 3.1.3.18
   2-phosphonatoglycolate(3-) + H2O → glycolate + phosphate  (cytosol)
   Genes: IC58_RS12860 or IC58_RS02845 or IC58_RS15535

19. tartrate dehydrogenase, EC 1.1.1.93
   NAD+ + L-tartrate ⇌ H+ + NADH + Oxaloglycolate  (cytosol)
   Genes: (IC58_RS27960 or IC58_RS09655) and (IC58_RS09655 or IC58_RS27960)

20. meso-Tartaric acid:NAD+ oxidoreductase, EC 1.1.1.93
   NAD+ + meso-Tartrate ⇌ H+ + NADH + Oxaloglycolate  (cytosol)
   Genes: (IC58_RS27960 or IC58_RS09655) and (IC58_RS27960 or IC58_RS09655)

Subsystem: Glyoxylate and dicarboxylate metabolism